Tyrosine Biosynthesis (PW327576)

Organism: Enterobacter hormaechei YT3
Category: Metabolic
Propagated by homology from PW000806

Description
Tyrosine is one of the amino acid used in protein synthesis. The tyrosine biosynthesis pathways is connected with the chorismate biosynthesis pathway. Chorismate biosynthesis produce the chorismate, which can further be converted to prephenate by T-protein. Combined with cofactor, NAD, prephenate has been further converted to 4-Hydroxyphenylpyruvic acid by T-protein with generated NADH and carbon dioxide. Tyrosine aminotransferase catalyzes 4-Hydroxyphenylpyruvic acid to tyrosine, and also converts glutamic acid to oxoglutaric acid. Tyrosine will be further catalyzed into various molecules such as 2-iminoacetate, p-Cresol, 5'Deoxyadenosine and L-Methionine; or it will be exported from cell via the lysine exporter.